Streptomycin biosynthesis in an organism or community that the file does not name
Subsystem of Peptostreptococcaceae_MAG_01__testmultiplegenomes_RAST_fbamodel_SEED_model (TheMEMOLab/SalmonMicrobialGenomeAtlas_SMGA), a genome-scale metabolic model of an organism or community that the file does not name. It holds 5 reactions and 6 genes.
The model file names no subsystems; reactions are grouped by the subsystem or pathway that their identifiers have in BiGG, VMH, KEGG or MetaCyc, so a group may be only a fragment of its pathway.

1. myo-Inositol:NAD+ 2-oxidoreductase, EC 1.1.1.18
   NAD + L-Inositol <=> NADH + H+ + 2-Inosose  (cytosol_0)
   Genes: Peptostreptococcaceae_MAG_01__testmultiplegenomes.RAST.CDS.832 or Peptostreptococcaceae_MAG_01__testmultiplegenomes.RAST.CDS.832

2. dTTP:alpha-D-glucose-1-phosphate thymidylyltransferase, EC 2.7.7.24
   Glucose-1-phosphate + TTP => PPi + dTDPglucose  (cytosol_0)
   Genes: Peptostreptococcaceae_MAG_01__testmultiplegenomes.RAST.CDS.174 or Peptostreptococcaceae_MAG_01__testmultiplegenomes.RAST.CDS.175

3. dTDPglucose 4,6-hydro-lyase, EC 4.2.1.46
   dTDPglucose => H2O + dTDP-4-oxo-6-deoxy-D-glucose  (cytosol_0)
   Genes: Peptostreptococcaceae_MAG_01__testmultiplegenomes.RAST.CDS.230 or Peptostreptococcaceae_MAG_01__testmultiplegenomes.RAST.CDS.1888

4. dTDP-4-dehydro-6-deoxy-D-glucose 3,5-epimerase, EC 5.1.3.13
   dTDP-4-oxo-6-deoxy-D-glucose => dTDP-4-oxo-L-rhamnose  (cytosol_0)
   Genes: unknown gene

5. dTDP-6-deoxy-L-mannose:NADP+ 4-oxidoreductase, EC 1.1.1.133
   NADP + dTDP-rhamnose <=> NADPH + H+ + dTDP-4-oxo-L-rhamnose  (cytosol_0)
   Genes: Peptostreptococcaceae_MAG_01__testmultiplegenomes.RAST.CDS.2165

Genes: Peptostreptococcaceae_MAG_01__testmultiplegenomes.RAST.CDS.230, Peptostreptococcaceae_MAG_01__testmultiplegenomes.RAST.CDS.1888, Peptostreptococcaceae_MAG_01__testmultiplegenomes.RAST.CDS.832, Peptostreptococcaceae_MAG_01__testmultiplegenomes.RAST.CDS.174, Peptostreptococcaceae_MAG_01__testmultiplegenomes.RAST.CDS.175, Peptostreptococcaceae_MAG_01__testmultiplegenomes.RAST.CDS.2165